beta-D-glucuronide and D-glucuronate degradation in an organism or community that the file does not name
Subsystem of GCA_013304445.1 (dienerlab/2026_strain_course), a genome-scale metabolic model of an organism or community that the file does not name. It holds 8 reactions and 4 genes.

- D-Galacturonate <=> D-Tagaturonate in the cytosol. D-Galacturonate aldose-ketose-isomerase (EC 5.3.1.12), encoded by JAAITA010000001_1_280.
- galacturonate <=> D-Tagaturonate in the cytosol. D-Galacturonate aldose-ketose-isomerase (EC 5.3.1.12), encoded by JAAITA010000001_1_280.
- H2O + Luteolin 7-O-[beta-D-glucuronosyl-(1->2)-beta-D-glucuronide]-4'-O-beta-D- glucuronide => Glucuronate + Luteolin 7-O-beta-D-diglucuronide in the cytosol. beta-D-glucuronoside glucuronosohydrolase (EC 3.2.1.31), encoded by JAAITA010000003_1_59 or JAAITA010000011_1_25 or JAAITA010000026_1_31.
- Glucuronate <=> D-Fructuronate in the cytosol. D-glucuronate aldose-ketose-isomerase (EC 5.3.1.12), encoded by JAAITA010000001_1_280.
- beta-D-Glucuronic acid <=> D-Fructuronate in the cytosol. D-glucuronate aldose-ketose-isomerase (EC 5.3.1.12), encoded by JAAITA010000001_1_280.
- H2O + SN-38G => Glucuronate + SN-38 in the cytosol. SN38 glucuronide glucuronosohydrolase (EC 3.2.1.31), encoded by JAAITA010000003_1_59 or JAAITA010000011_1_25 or JAAITA010000026_1_31.
- H2O + Luteolin 7-O-[beta-D-glucuronosyl-(1->2)-beta-D-glucuronide]-4'-O-beta-D- glucuronide => Luteolin 7-O-beta-D-diglucuronide + beta-D-Glucuronic acid in the cytosol. beta-D-glucuronoside glucuronosohydrolase (EC 3.2.1.31), encoded by JAAITA010000003_1_59 or JAAITA010000011_1_25 or JAAITA010000026_1_31.
- H2O + SN-38G => SN-38 + beta-D-Glucuronic acid in the cytosol. SN38 glucuronide glucuronosohydrolase (EC 3.2.1.31), encoded by JAAITA010000003_1_59 or JAAITA010000011_1_25 or JAAITA010000026_1_31.

Genes: JAAITA010000001_1_280, JAAITA010000003_1_59, JAAITA010000011_1_25, JAAITA010000026_1_31